One subsystem of Path2Models BMID000000140565, a genome-scale metabolic model of Yersinia enterocolitica subsp. palearctica serotype O:9 / biotype 3 (strain 105.5R(r)): 16 reactions and 15 genes.
The model assigns no subsystems; reactions are grouped by the KEGG pathway of their KEGG reaction, so a group may be only a fragment of its pathway. Arrows are two-way because the pipeline did not curate directions.

1. 4-imidazolone-5-propanoate amidohydrolase, EC 3.5.2.7
   H(+) + H2O + 4-Imidazolone-5-propanoate <=> H(+) + N-formimidoyl-L-glutamate(1-)  (intracellular)
   Genes: YE105_C1861
   KEGG R02288

2. N-Formimino-L-glutamate iminohydrolase, EC 3.5.3.13
   H2O + N-formimidoyl-L-glutamate(1-) <=> N-formyl-L-glutamate(2-) + NH4(+)  (intracellular)
   Genes: YE105_C1863
   KEGG R02286

3. L-histidine ammonia-lyase (urocanate-forming), EC 4.3.1.3
   NH4(+) + trans-urocanate <=> L-histidine zwitterion  (intracellular)
   Genes: YE105_C1215 or YE105_C3837
   KEGG R01168

4. L-histidinal:NAD+ oxidoreductase, EC 1.1.1.23
   H2O + L-histidinal + NAD(+) <=> 2 H(+) + NADH(2-) + L-histidine zwitterion  (intracellular)
   Genes: YE105_C1519
   KEGG R01163

5. L-Histidinol:NAD+ oxidoreductase, EC 1.1.1.23
   H(+) + NADH(2-) + L-histidinal <=> L-histidinol(1+) + NAD(+)  (intracellular)
   Genes: YE105_C1519
   KEGG R03012

6. L-Histidinol-phosphate phosphohydrolase, EC 3.1.3.15
   L-histidinol(1+) + phosphate <=> L-histidinol phosphate(1-) + H2O  (intracellular)
   Genes: YE105_C1517
   KEGG R03013

7. 5-Amino-2-oxopentanoate:2-oxoglutarate aminotransferase, EC 2.6.1.9
   3-(imidazol-4-yl)-2-oxopropyl phosphate(2-) + L-glutamate <=> L-histidinol phosphate(1-) + 2-oxoglutarate  (intracellular)
   Genes: YE105_C0710 or YE105_C1518
   KEGG R03243

8. N-Formimino-L-glutamate formiminohydrolase, EC 3.5.3.8
   H2O + N-formimidoyl-L-glutamate(1-) <=> formamide + L-glutamate  (intracellular)
   Genes: YE105_C1860
   KEGG R02285

9. R04558, EC 2.4.2.-, 4.1.3.-
   H(+) + D-erythro-1-(imidazol-4-yl)glycerol 3-phosphate(2-) + 5-amino-1-(5-phospho-D-ribosyl)imidazole-4-carboxamide(2-) + L-glutamate <=> 5-[(5-phospho-1-deoxy-D-ribulos-1-ylimino)methylamino]-1-(5-phospho-D-ribosyl)imidazole-4-carboxamide + L-glutamine zwitterion  (intracellular)
   Genes: YE105_C1514 or YE105_C1516
   KEGG R04558

10. N-(5'-Phospho-D-ribosylformimino)-5-amino-1- (5''-phospho-D-ribosyl)-4-imidazolecarboxamide ketol-isomerase, EC 5.3.1.16
   1-(5-phospho-D-ribosyl)-5-[(5-phospho-D-ribosylamino)methylideneamino]imidazole-4-carboxamide(4-) <=> 5-[(5-phospho-1-deoxy-D-ribulos-1-ylimino)methylamino]-1-(5-phospho-D-ribosyl)imidazole-4-carboxamide  (intracellular)
   Genes: YE105_C1515
   KEGG R04640

11. 5-Formiminotetrahydrofolate:L-glutamate N-formiminotransferase, EC 2.1.2.5, 4.3.1.4
   L-glutamate + 5-formimidoyltetrahydrofolate(2-) <=> N-formimidoyl-L-glutamate(1-) + (6S)-5,6,7,8-tetrahydrofolate  (intracellular)
   Genes: YE105_C1860
   KEGG R02287

12. 4,5-Dihydro-4-oxo-5-imidazolepropanoate hydro-lyase, EC 4.2.1.49
   H(+) + 4-Imidazolone-5-propanoate <=> H(+) + H2O + trans-urocanate  (intracellular)
   Genes: YE105_C3836
   KEGG R02914

13. 1-(5-phospho-D-ribosyl)-ATP:diphosphate phospho-alpha-D-ribosyl-transferase, EC 2.4.2.17
   ATP + 5-phosphoribosyl diphosphate <=> diphosphate(3-) + 1-(5-phospho-D-ribosyl)-ATP  (intracellular)
   Genes: YE105_C1520
   KEGG R01071

14. Phosphoribosyl-ATP pyrophosphohydrolase, EC 3.6.1.31
   H(+) + diphosphate(3-) + 1-(5-phosphoribosyl)-5'-AMP <=> 1-(5-phospho-D-ribosyl)-ATP + H2O  (intracellular)
   Genes: YE105_C1513
   KEGG R04035

15. D-erythro-1-(Imidazol-4-yl)glycerol 3-phosphate hydro-lyase, EC 4.2.1.19
   3-(imidazol-4-yl)-2-oxopropyl phosphate(2-) + H2O <=> D-erythro-1-(imidazol-4-yl)glycerol 3-phosphate(2-)  (intracellular)
   Genes: YE105_C1517
   KEGG R03457

16. 1-(5-phospho-D-ribosyl)-AMP 1,6-hydrolase, EC 3.5.4.19
   1-(5-phospho-D-ribosyl)-5-[(5-phospho-D-ribosylamino)methylideneamino]imidazole-4-carboxamide(4-) <=> 1-(5-phosphoribosyl)-5'-AMP + H2O  (intracellular)
   Genes: YE105_C1513
   KEGG R04037

Subsystem: Histidine metabolism